Model Exported from COBRA Toolbox (hongzhonglu/yeast_GEM_multi_omics_analysis): Phenylalanine, tyrosine and tryptophan biosynthesis
Organism: Saccharomyces cerevisiae S288C
16 reactions and 13 genes.

- D-erythrose 4-phosphate + H2O + phosphoenolpyruvate → 7-phospho-2-dehydro-3-deoxy-D-arabino-heptonic acid + phosphate in the cytoplasm. 2-deoxy-D-arabino-heptulosonate 7-phosphate synthetase, encoded by ARO3 [YDR035W] or ARO4 [YBR249C].
- 7-phospho-2-dehydro-3-deoxy-D-arabino-heptonic acid → 3-dehydroquinate + phosphate in the cytoplasm. 3-dehydroquinate synthase, encoded by ARO1 [YDR127W].
- 3-dehydroquinate → 3-dehydroshikimate + H2O in the cytoplasm. 3-dehydroquinate dehydratase, encoded by ARO1 [YDR127W].
- 3-dehydroshikimate + H+ + NADPH → NADP(+) + shikimate in the cytoplasm. shikimate dehydrogenase, encoded by ARO1 [YDR127W].
- NADP(+) + prephenate → 3-(4-hydroxyphenyl)pyruvate + CO2 + NADPH in the cytoplasm. prephenate dehydrogenase (NADP), encoded by TYR1 [YBR166C].
- ATP + shikimate → 3-phosphoshikimic acid + ADP + H+ in the cytoplasm. shikimate kinase, encoded by ARO1 [YDR127W].
- 3-phosphoshikimic acid + phosphoenolpyruvate → 5-O-(1-carboxyvinyl)-3-phosphoshikimic acid + phosphate in the cytoplasm. 3-phosphoshikimate 1-carboxyvinyltransferase, encoded by ARO1 [YDR127W].
- 5-O-(1-carboxyvinyl)-3-phosphoshikimic acid → chorismate + phosphate in the cytoplasm. chorismate synthase, encoded by ARO2 [YGL148W].
- chorismate + L-glutamine → anthranilate + H+ + L-glutamate + pyruvate in the cytoplasm. anthranilate synthase, encoded by TRP2 [YER090W] and TRP3 [YKL211C].
- anthranilate + PRPP → diphosphate + N-(5-phospho-beta-D-ribosyl)anthranilate in the cytoplasm. anthranilate phosphoribosyltransferase, encoded by TRP4 [YDR354W].
- N-(5-phospho-beta-D-ribosyl)anthranilate → 1-(2-carboxyphenylamino)-1-deoxy-D-ribulose 5-phosphate in the cytoplasm. phosphoribosylanthranilate isomerase, encoded by TRP1 [YDR007W].
- 1-(2-carboxyphenylamino)-1-deoxy-D-ribulose 5-phosphate + H+ → 1-C-(indol-3-yl)glycerol 3-phosphate + CO2 + H2O in the cytoplasm. indole-3-glycerol-phosphate synthase, encoded by TRP3 [YKL211C].
- 1-C-(indol-3-yl)glycerol 3-phosphate + L-serine → glyceraldehyde 3-phosphate + H2O + L-tryptophan in the cytoplasm. tryptophan synthase (indoleglycerol phosphate), encoded by TRP5 [YGL026C].
- 2-oxoglutarate + L-phenylalanine ⇌ keto-phenylpyruvate + L-glutamate in the cytoplasm. phenylalanine transaminase, encoded by ARO8 [YGL202W]. MetaNetX ID curated (PR #220)
- chorismate → prephenate in the cytoplasm. chorismate mutase, encoded by ARO7 [YPR060C].
- H+ + prephenate → CO2 + H2O + keto-phenylpyruvate in the cytoplasm. prephenate dehydratase, encoded by PHA2 [YNL316C]. MetaNetX ID curated (PR #220)

Genes: ARO3, ARO4, ARO1, TRP4, TRP2, TRP3, ARO7, ARO2, ARO8, TRP1, PHA2, TYR1, TRP5